AGORA2 Salmonella enterica subsp enterica serovar Dublin str CT 02021853: Steroid metabolism
Organism: Salmonella enterica subsp enterica serovar Dublin str CT 02021853
3 reactions and 5 genes.

1. 3alpha,7alpha,24-trihydroxy-5beta-cholestanoyl-CoA oxidoreductase (NAD) (CE5166OR)
   25(S)-trihydroxycoprostanoyl-CoA + NAD+ <-> 3a,7a-Dihydroxy-5b-24-oxocholestanoyl-CoA + H+ + NADH  (cytosol)
   Genes: SED_RS13435 or SED_RS21040

2. cholesterol ester acylhydrolase (CHEAH)
   H2O + cholesterol ester <-> R total 2 position + cholesterol + H+  (cytosol)
   Genes: WP_000210984.1

3. 11-Deoxycorticosterone ketol-isomerase (DOCTNKI)
   11-deoxycorticosterone <-> 20-Hydroxy-3-oxopregn-4-en-21-al  (cytosol)
   Genes: WP_000724134.1 or SED_RS16040

Genes: SED_RS13435, SED_RS21040, WP_000210984.1, WP_000724134.1, SED_RS16040